Metabolic pathways - Altererythrobacter arenosus (part 2 of 4)
KEGG pathway altc01100
Organism: Altererythrobacter arenosus (Prokaryotes > Bacteria > Alphaproteobacteria > Altererythrobacter)
Derived from the reference map by orthology, which does not show that the pathway is active here.
Only part of this genome's gene assignments is listed here.

Citrate cycle, second carbon oxidation, 2-oxoglutarate => oxaloacetate (module M00011, complete in this genome):
4. Succinyl-CoA <=> Succinate. ATP + Succinate + CoA <=> ADP + Orthophosphate + Succinyl-CoA (R00405, EC 6.2.1.5). Catalysed by succinyl-CoA synthetase alpha subunit: sucD (P7228_11865); succinyl-CoA synthetase beta subunit: sucC (P7228_06730).
5. Succinate <=> Fumarate. Quinone + Succinate <=> Hydroquinone + Fumarate (R02164, EC 1.3.5.1). Catalysed by succinate dehydrogenase flavoprotein subunit: sdhA (P7228_14825); succinate dehydrogenase cytochrome b subunit: sdhC (P7228_14835); succinate dehydrogenase membrane anchor subunit: sdhD (P7228_14830).
6. Fumarate <=> (S)-Malate. Reaction R01082.
7. (S)-Malate <=> Oxaloacetate. (S)-Malate + NAD+ <=> Oxaloacetate + NADH + H+ (R00342, EC 1.1.1.37). Catalysed by malate dehydrogenase: mdh (P7228_11875).

Entner-Doudoroff pathway, glucose-6P => glyceraldehyde-3P + pyruvate (module M00008, complete in this genome):
1. beta-D-Glucose 6-phosphate <=> D-Glucono-1,5-lactone 6-phosphate. beta-D-Glucose 6-phosphate + NADP+ <=> D-Glucono-1,5-lactone 6-phosphate + NADPH + H+ (R02736, EC 1.1.1.363, 1.1.1.49). Catalysed by glucose-6-phosphate 1-dehydrogenase: zwf (P7228_03520).
2. D-Glucono-1,5-lactone 6-phosphate <=> 6-Phospho-D-gluconate. D-Glucono-1,5-lactone 6-phosphate + H2O <=> 6-Phospho-D-gluconate (R02035, EC 3.1.1.31). Catalysed by 6-phosphogluconolactonase: P7228_09375.
3. 6-Phospho-D-gluconate <=> 2-Dehydro-3-deoxy-6-phospho-D-gluconate. 6-Phospho-D-gluconate <=> 2-Dehydro-3-deoxy-6-phospho-D-gluconate + H2O (R02036, EC 4.2.1.12). Catalysed by phosphogluconate dehydratase: edd (P7228_03525).
4. 2-Dehydro-3-deoxy-6-phospho-D-gluconate <=> D-Glyceraldehyde 3-phosphate + Pyruvate (R05605, EC 4.1.2.14). Catalysed by 2-dehydro-3-deoxyphosphogluconate aldolase / (4S)-4-hydroxy-2-oxoglutarate aldolase: eda (P7228_03535).

Leucine biosynthesis, 2-oxoisovalerate => 2-oxoisocaproate (module M00432, complete in this genome):
1. 3-Methyl-2-oxobutanoic acid + Acetyl-CoA <=> alpha-Isopropylmalate. alpha-Isopropylmalate + CoA <=> Acetyl-CoA + 3-Methyl-2-oxobutanoic acid + H2O (R01213, EC 2.3.3.13). Catalysed by 2-isopropylmalate synthase: leuA (P7228_13185).
2. alpha-Isopropylmalate => (2R,3S)-3-Isopropylmalate. alpha-Isopropylmalate <=> 2-Isopropylmaleate + H2O (R03968, EC 4.2.1.33). Catalysed by 3-isopropylmalate/(R)-2-methylmalate dehydratase small subunit: leuD (P7228_01940), leuD (P7228_10105). Then: (2R,3S)-3-Isopropylmalate <=> 2-Isopropylmaleate + H2O (R04001, EC 4.2.1.33). Catalysed by 3-isopropylmalate/(R)-2-methylmalate dehydratase small subunit: leuD.
3. (2R,3S)-3-Isopropylmalate <=> 4-Methyl-2-oxopentanoate. (2R,3S)-3-Isopropylmalate + NAD+ <=> (2S)-2-Isopropyl-3-oxosuccinate + NADH + H+ (R04426, EC 1.1.1.85). Catalysed by 3-isopropylmalate dehydrogenase: leuB (P7228_11410). Then: 4-Methyl-2-oxopentanoate + CO2 <=> (2S)-2-Isopropyl-3-oxosuccinate (R01652). Non-enzymatic.

dTDP-L-Rha biosynthesis, Glc-1P => dTDP-L-Rha (module M00793, complete in this genome):
1. D-Glucose 1-phosphate <=> dTDP-glucose. dTTP + D-Glucose 1-phosphate <=> Diphosphate + dTDP-glucose (R02328, EC 2.7.7.24). Catalysed by glucose-1-phosphate thymidylyltransferase: rfbA (P7228_06665).
2. dTDP-glucose <=> dTDP-4-oxo-6-deoxy-D-glucose. dTDP-glucose <=> dTDP-4-oxo-6-deoxy-D-glucose + H2O (R06513, EC 4.2.1.46). Catalysed by dTDP-glucose 4,6-dehydratase: rfbB (P7228_06675).
3. dTDP-4-oxo-6-deoxy-D-glucose <=> dTDP-4-dehydro-beta-L-rhamnose (R06514, EC 5.1.3.13). Catalysed by dTDP-4-dehydrorhamnose 3,5-epimerase: rfbC (P7228_06670).
4. dTDP-4-dehydro-beta-L-rhamnose <=> dTDP-L-rhamnose. dTDP-L-rhamnose + NADP+ <=> dTDP-4-dehydro-beta-L-rhamnose + NADPH + H+ (R02777, EC 1.1.1.133). Catalysed by dTDP-4-dehydrorhamnose reductase: rfbD (P7228_06680).

Lipoic acid biosynthesis, plants and bacteria, octanoyl-ACP => dihydrolipoyl-E2/H (module M00881, complete in this genome):
1. Octanoyl-[acp] <=> [Lipoyl-carrier protein E2]-N6-octanoyl-L-lysine. Octanoyl-[acp] + Lipoyl-carrier protein E2 <=> [Lipoyl-carrier protein E2]-N6-octanoyl-L-lysine + Acyl-carrier protein (R12427, EC 2.3.1.181). Catalysed by lipoyl(octanoyl) transferase: lipB (P7228_03635).
2. [Lipoyl-carrier protein E2]-N6-octanoyl-L-lysine <=> Enzyme N6-(dihydrolipoyl)lysine. [Lipoyl-carrier protein E2]-N6-octanoyl-L-lysine + [Fe-S] cluster scaffold protein carrying a [4Fe-4S]2+ cluster + 2 S-Adenosyl-L-methionine + 2 Reduced [2Fe-2S] ferredoxin + 8 H+ <=> Enzyme N6-(dihydrolipoyl)lysine + [Fe-S] cluster scaffold protein + 2 Hydrogen sulfide + 4 Fe2+ + 2 L-Methionine + 2 5'-Deoxyadenosine + 2 Oxidized [2Fe-2S] ferredoxin (R12423, EC 2.8.1.8). Catalysed by lipoyl synthase: lipA (P7228_14010).
3. From the substrate of step 1: Octanoyl-[acp] <=> [Glycine cleavage system H]-N6-octanoyl-L-lysine. Octanoyl-[acp] + Glycine cleavage system H <=> [Glycine cleavage system H]-N6-octanoyl-L-lysine + Acyl-carrier protein (R12428, EC 2.3.1.181). Catalysed by lipoyl(octanoyl) transferase: lipB.
4. [Glycine cleavage system H]-N6-octanoyl-L-lysine <=> Dihydrolipoylprotein. [Glycine cleavage system H]-N6-octanoyl-L-lysine + [Fe-S] cluster scaffold protein carrying a [4Fe-4S]2+ cluster + 2 S-Adenosyl-L-methionine + 2 Reduced [2Fe-2S] ferredoxin + 8 H+ <=> Dihydrolipoylprotein + [Fe-S] cluster scaffold protein + 2 Hydrogen sulfide + 4 Fe2+ + 2 L-Methionine + 2 5'-Deoxyadenosine + 2 Oxidized [2Fe-2S] ferredoxin (R12424, EC 2.8.1.8). Catalysed by lipoyl synthase: lipA.

Pyrimidine deoxyribonucleotide biosynthesis, UDP => dTTP (module M00938, complete in this genome):
1. UDP <=> dUDP. Reaction R02018.
2. dUDP <=> dUTP. ATP + dUDP <=> ADP + dUTP (R02331, EC 2.7.4.6). Catalysed by nucleoside-diphosphate kinase: ndk.
3. dUTP <=> dUMP. dUTP + H2O <=> dUMP + Diphosphate (R02100, EC 3.6.1.23). Catalysed by dUTP diphosphatase: dut (P7228_08455).
4. dUMP <=> dTMP. Reaction R02101 or R06613.
5. dTMP <=> dTDP. ATP + dTMP <=> ADP + dTDP (R02094, EC 2.7.4.9). Catalysed by dTMP kinase: tmk (P7228_13925).
6. dTDP <=> dTTP. ATP + dTDP <=> ADP + dTTP (R02093, EC 2.7.4.6). Catalysed by nucleoside-diphosphate kinase: ndk.

Adenine ribonucleotide biosynthesis, IMP => ADP,ATP (module M00049, complete in this genome):
1. IMP <=> N6-(1,2-Dicarboxyethyl)-AMP. Reaction R01135.
2. N6-(1,2-Dicarboxyethyl)-AMP <=> AMP. N6-(1,2-Dicarboxyethyl)-AMP <=> Fumarate + AMP (R01083, EC 4.3.2.2). Catalysed by adenylosuccinate lyase: purB.
3. AMP <=> ADP. ATP + AMP <=> 2 ADP (R00127, EC 2.7.4.3). Catalysed by adenylate kinase: P7228_11775.
4. ADP <=> ATP. ATP + NDP <=> ADP + Nucleoside triphosphate (R00331, EC 2.7.4.6). Catalysed by nucleoside-diphosphate kinase: ndk.

Histidine degradation, histidine => N-formiminoglutamate => glutamate (module M00045, complete in this genome):
1. L-Histidine <=> Urocanate. L-Histidine <=> Urocanate + Ammonia (R01168, EC 4.3.1.3). Catalysed by histidine ammonia-lyase: hutH (P7228_10410).
2. Urocanate <=> 4-Imidazolone-5-propanoate. Reaction R02914.
3. 4-Imidazolone-5-propanoate <=> N-Formimino-L-glutamate. 4-Imidazolone-5-propanoate + H2O <=> N-Formimino-L-glutamate (R02288, EC 3.5.2.7). Catalysed by imidazolonepropionase: hutI (P7228_10405).
4. N-Formimino-L-glutamate <=> N-Formyl-L-glutamate. Reaction R02286.
5. N-Formyl-L-glutamate <=> L-Glutamate. N-Formyl-L-glutamate + H2O <=> Formate + L-Glutamate (R00525, EC 3.5.1.68). Catalysed by N-formylglutamate deformylase: hutG (P7228_10415).

Citrate cycle, first carbon oxidation, oxaloacetate => 2-oxoglutarate (module M00010, complete in this genome):
1. Oxaloacetate + Acetyl-CoA <=> Citrate. Reaction R00351.
2. Citrate <=> Isocitrate. Citrate <=> cis-Aconitate + H2O (R01325, EC 4.2.1.3). Catalysed by aconitate hydratase A / 2-methylisocitrate dehydratase: acnA (P7228_08595). Then: Isocitrate <=> cis-Aconitate + H2O (R01900, EC 4.2.1.3). Catalysed by aconitate hydratase A / 2-methylisocitrate dehydratase: acnA. Alternatively: Citrate <=> Isocitrate (R01324, EC 4.2.1.3). Catalysed by aconitate hydratase A / 2-methylisocitrate dehydratase: acnA.
3. Isocitrate <=> 2-Oxoglutarate. Reaction R01899 then R00268 or R00267 or R00709.

Proline degradation, proline => glutamate (module M00970, complete in this genome):
1. L-Proline <=> (S)-1-Pyrroline-5-carboxylate. L-Proline + Quinone <=> (S)-1-Pyrroline-5-carboxylate + Hydroquinone (R01253, EC 1.5.5.2). Catalysed by RHH-type transcriptional regulator, proline utilization regulon repressor / proline dehydrogenase / delta 1-pyrroline-5-carboxylate dehydrogenase: putA (P7228_02525).
2. (S)-1-Pyrroline-5-carboxylate <=> L-Glutamate 5-semialdehyde. L-Glutamate 5-semialdehyde <=> (S)-1-Pyrroline-5-carboxylate + H2O (R03314). Non-enzymatic.
3. L-Glutamate 5-semialdehyde <=> L-Glutamate. L-Glutamate 5-semialdehyde + NADP+ + H2O <=> L-Glutamate + NADPH + H+ (R13148, EC 1.2.1.88). Catalysed by RHH-type transcriptional regulator, proline utilization regulon repressor / proline dehydrogenase / delta 1-pyrroline-5-carboxylate dehydrogenase: putA.

Zeaxanthin biosynthesis, lycopene => beta-carotene => zeaxanthin (module M01045, complete in this genome):
1. Lycopene <=> gamma-Carotene (R05341, EC 5.5.1.19). Catalysed by lycopene beta-cyclase: crtY (P7228_09425).
2. gamma-Carotene <=> beta-Carotene (R03824, EC 5.5.1.19). Catalysed by lycopene beta-cyclase: crtY.
3. beta-Carotene => beta-Cryptoxanthin. Reaction R07558.
4. beta-Cryptoxanthin => Zeaxanthin. Reaction R07559.

Pentose phosphate pathway (Pentose phosphate cycle) (module M00004, partly present):
1. beta-D-Glucose 6-phosphate <=> D-Glucono-1,5-lactone 6-phosphate. Reaction R02736 (zwf), as in step 1 of module M00008. Alternatively: beta-D-Glucose 6-phosphate + NAD+ <=> D-Glucono-1,5-lactone 6-phosphate + NADH + H+ (R10907, EC 1.1.1.363). Catalysed by glucose-6-phosphate 1-dehydrogenase: zwf.
2. D-Glucono-1,5-lactone 6-phosphate <=> 6-Phospho-D-gluconate. Reaction R02035 (P7228_09375), as in step 2 of module M00008.
3. 6-Phospho-D-gluconate <=> D-Ribulose 5-phosphate. Reaction R01528 or R10221.
4. D-Ribulose 5-phosphate <=> D-Xylulose 5-phosphate. Reaction R01529 (rpe), as in step 4 of module M00007.
5. From the product of step 3: D-Ribulose 5-phosphate <=> D-Ribose 5-phosphate. Reaction R01056 (rpiB), as in step 5 of module M00007.
6. D-Ribose 5-phosphate + D-Xylulose 5-phosphate <=> Sedoheptulose 7-phosphate + D-Glyceraldehyde 3-phosphate. Reaction R01641 (tkt), as in step 3 of module M00007.
7. Sedoheptulose 7-phosphate + D-Glyceraldehyde 3-phosphate <=> D-Erythrose 4-phosphate + D-Fructose 6-phosphate. Reaction R08575 (fsa), as in step 2 of module M00007.
8. D-Erythrose 4-phosphate + D-Xylulose 5-phosphate <=> D-Fructose 6-phosphate + D-Glyceraldehyde 3-phosphate. Reaction R01067 (tkt), as in step 1 of module M00007.
9. D-Fructose 6-phosphate <=> alpha-D-Glucose 6-phosphate. alpha-D-Glucose 6-phosphate <=> D-Fructose 6-phosphate (R13199, EC 5.3.1.9). Catalysed by glucose-6-phosphate isomerase: pgi (P7228_15050).
10. alpha-D-Glucose 6-phosphate <=> beta-D-Glucose 6-phosphate (R02739, EC 5.3.1.9). Catalysed by glucose-6-phosphate isomerase: pgi.

Reductive pentose phosphate cycle (Calvin cycle) (module M00165, partly present):
1. CO2 + D-Ribulose 1,5-bisphosphate <=> 3-Phospho-D-glycerate. Reaction R00024.
2. 3-Phospho-D-glycerate <=> 3-Phospho-D-glyceroyl phosphate. Reaction R01512.
3. 3-Phospho-D-glyceroyl phosphate <=> D-Glyceraldehyde 3-phosphate. Reaction R01061 (gap), as in step 2 of module M00002.
4. D-Glyceraldehyde 3-phosphate <=> Glycerone phosphate. Reaction R01015 (tpiA), as in step 1 of module M00002.
5. D-Glyceraldehyde 3-phosphate + Glycerone phosphate <=> D-Fructose 1,6-bisphosphate. Reaction R01068.
6. D-Fructose 1,6-bisphosphate <=> D-Fructose 6-phosphate. D-Fructose 1,6-bisphosphate + H2O <=> D-Fructose 6-phosphate + Orthophosphate (R00762, EC 3.1.3.11). Catalysed by fructose-1,6-bisphosphatase II / sedoheptulose-1,7-bisphosphatase: glpX (P7228_06975).
7. D-Fructose 6-phosphate + D-Glyceraldehyde 3-phosphate <=> D-Erythrose 4-phosphate + D-Xylulose 5-phosphate. Reaction R01067 (tkt), as in step 1 of module M00007.
8. D-Erythrose 4-phosphate + Glycerone phosphate <=> Sedoheptulose 1,7-bisphosphate. Reaction R01829.
9. From the product of step 7: D-Erythrose 4-phosphate + D-Fructose 6-phosphate <=> Sedoheptulose 7-phosphate + D-Glyceraldehyde 3-phosphate. Reaction R08575 (fsa), as in step 2 of module M00007.
10. From the product of step 8: Sedoheptulose 1,7-bisphosphate <=> Sedoheptulose 7-phosphate. Sedoheptulose 1,7-bisphosphate + H2O <=> Sedoheptulose 7-phosphate + Orthophosphate (R01845, EC 3.1.3.11, 3.1.3.37). Catalysed by fructose-1,6-bisphosphatase II / sedoheptulose-1,7-bisphosphatase: glpX.
11. Sedoheptulose 7-phosphate + D-Glyceraldehyde 3-phosphate <=> D-Ribose 5-phosphate + D-Xylulose 5-phosphate. Reaction R01641 (tkt), as in step 3 of module M00007.
12. D-Ribose 5-phosphate <=> D-Ribulose 5-phosphate. Reaction R01056 (rpiB), as in step 5 of module M00007.
13. From the product of step 11: D-Xylulose 5-phosphate <=> D-Ribulose 5-phosphate. Reaction R01529 (rpe), as in step 4 of module M00007.
14. D-Ribulose 5-phosphate <=> D-Ribulose 1,5-bisphosphate. Reaction R01523.

Heme biosynthesis, plants and bacteria, glutamate => heme (module M00121, partly present):
1. L-Glutamate <=> L-Glutamyl-tRNA(Glu). tRNA(Glu) + L-Glutamate + ATP <=> L-Glutamyl-tRNA(Glu) + Diphosphate + AMP (R05578, EC 6.1.1.17). Catalysed by glutamyl-tRNA synthetase: gltX (P7228_07675), gltX (P7228_14210).
2. L-Glutamyl-tRNA(Glu) <=> (S)-4-Amino-5-oxopentanoate. Reaction R04109.
3. (S)-4-Amino-5-oxopentanoate <=> 5-Aminolevulinate. Reaction R02272.
4. 5-Aminolevulinate <=> Porphobilinogen. 2 5-Aminolevulinate <=> Porphobilinogen + 2 H2O (R00036, EC 4.2.1.24). Catalysed by porphobilinogen synthase: hemB (P7228_06350).
5. Porphobilinogen <=> Hydroxymethylbilane. 4 Porphobilinogen + H2O <=> Hydroxymethylbilane + 4 Ammonia (R00084, EC 2.5.1.61). Catalysed by hydroxymethylbilane synthase: hemC (P7228_10575).
6. Hydroxymethylbilane <=> Uroporphyrinogen III. Reaction R03165.
7. Uroporphyrinogen III <=> Coproporphyrinogen III. Uroporphyrinogen III <=> Coproporphyrinogen III + 4 CO2 (R03197, EC 4.1.1.37). Catalysed by uroporphyrinogen decarboxylase: hemE (P7228_06200).
8. Coproporphyrinogen III <=> Protoporphyrinogen IX. Coproporphyrinogen III + Oxygen <=> Protoporphyrinogen IX + 2 CO2 + 2 H2O (R03220, EC 1.3.3.3). Catalysed by coproporphyrinogen III oxidase: hemF (P7228_01375).
9. Protoporphyrinogen IX <=> Protoporphyrin. Reaction R03222 or R09489 or R12605.
10. Protoporphyrin <=> Heme. Protoporphyrin + Fe2+ <=> Heme + 2 H+ (R00310, EC 4.98.1.1). Catalysed by protoporphyrin/coproporphyrin ferrochelatase: hemH (P7228_04380).

Pimeloyl-ACP biosynthesis, BioC-BioH pathway, malonyl-ACP => pimeloyl-ACP (module M00572, partly present):
1. Malonyl-[acyl-carrier protein] <=> Malonyl-[acp] methyl ester. Reaction R09543.
2. Malonyl-[acp] methyl ester <=> 3-Ketoglutaryl-[acp] methyl ester. Malonyl-[acp] methyl ester + Malonyl-[acyl-carrier protein] <=> 3-Ketoglutaryl-[acp] methyl ester + CO2 + Acyl-carrier protein (R10115, EC 2.3.1.179). Catalysed by 3-oxoacyl-[acyl-carrier-protein] synthase II: fabF.
3. 3-Ketoglutaryl-[acp] methyl ester <=> 3-Hydroxyglutaryl-[acp] methyl ester. Reaction R10116.
4. 3-Hydroxyglutaryl-[acp] methyl ester <=> Enoylglutaryl-[acp] methyl ester. 3-Hydroxyglutaryl-[acp] methyl ester <=> Enoylglutaryl-[acp] methyl ester + H2O (R10117, EC 4.2.1.59). Catalysed by 3-hydroxyacyl-[acyl-carrier-protein] dehydratase: fabZ.
5. Enoylglutaryl-[acp] methyl ester <=> Glutaryl-[acp] methyl ester. Enoylglutaryl-[acp] methyl ester + NADPH + H+ <=> Glutaryl-[acp] methyl ester + NADP+ (R10118, EC 1.3.1.10). Catalysed by enoyl-[acyl-carrier protein] reductase I: fabI.
6. Glutaryl-[acp] methyl ester <=> 3-Ketopimeloyl-[acp] methyl ester. Glutaryl-[acp] methyl ester + Malonyl-[acyl-carrier protein] <=> 3-Ketopimeloyl-[acp] methyl ester + CO2 + Acyl-carrier protein (R10119, EC 2.3.1.179). Catalysed by 3-oxoacyl-[acyl-carrier-protein] synthase II: fabF.
7. 3-Ketopimeloyl-[acp] methyl ester <=> 3-Hydroxypimeloyl-[acp] methyl ester. Reaction R10120.
8. 3-Hydroxypimeloyl-[acp] methyl ester <=> Enoylpimeloyl-[acp] methyl ester. 3-Hydroxypimeloyl-[acp] methyl ester <=> Enoylpimeloyl-[acp] methyl ester + H2O (R10121, EC 4.2.1.59). Catalysed by 3-hydroxyacyl-[acyl-carrier-protein] dehydratase: fabZ.
9. Enoylpimeloyl-[acp] methyl ester <=> Pimeloyl-[acyl-carrier protein] methyl ester. Enoylpimeloyl-[acp] methyl ester + NADPH + H+ <=> Pimeloyl-[acyl-carrier protein] methyl ester + NADP+ (R10122, EC 1.3.1.10). Catalysed by enoyl-[acyl-carrier protein] reductase I: fabI.
10. Pimeloyl-[acyl-carrier protein] methyl ester <=> Pimeloyl-[acyl-carrier protein]. Reaction R09725.

PreQ1 biosynthesis, GTP => 7-Aminomethyl-7-deazaguanine (module M00988, partly present):
1. GTP <=> Formamidopyrimidine nucleoside triphosphate. GTP + H2O <=> Formamidopyrimidine nucleoside triphosphate (R00428, EC 3.5.4.16). Catalysed by GTP cyclohydrolase IA: folE (P7228_14880).
2. Formamidopyrimidine nucleoside triphosphate <=> 2,5-Diaminopyrimidine nucleoside triphosphate. Formamidopyrimidine nucleoside triphosphate + H2O <=> 2,5-Diaminopyrimidine nucleoside triphosphate + Formate (R05046, EC 3.5.4.16). Catalysed by GTP cyclohydrolase IA: folE.
3. 2,5-Diaminopyrimidine nucleoside triphosphate <=> 2,5-Diamino-6-(5'-triphosphoryl-3',4'-trihydroxy-2'-oxopentyl)-amino-4-oxopyrimidine (R05048, EC 3.5.4.16). Catalysed by GTP cyclohydrolase IA: folE.
4. 2,5-Diamino-6-(5'-triphosphoryl-3',4'-trihydroxy-2'-oxopentyl)-amino-4-oxopyrimidine <=> 7,8-Dihydroneopterin 3'-triphosphate. 7,8-Dihydroneopterin 3'-triphosphate + H2O <=> 2,5-Diamino-6-(5'-triphosphoryl-3',4'-trihydroxy-2'-oxopentyl)-amino-4-oxopyrimidine (R04639, EC 3.5.4.16). Catalysed by GTP cyclohydrolase IA: folE.
5. 7,8-Dihydroneopterin 3'-triphosphate <=> 6-Carboxy-5,6,7,8-tetrahydropterin. Reaction R09959.
6. 6-Carboxy-5,6,7,8-tetrahydropterin <=> 7-Carboxy-7-carbaguanine. Reaction R10002.
7. 7-Carboxy-7-carbaguanine <=> 7-Cyano-7-carbaguanine. 2 ATP + Ammonia + 7-Carboxy-7-carbaguanine <=> 2 AMP + 2 Diphosphate + 7-Cyano-7-carbaguanine (R09978, EC 6.3.4.20). Catalysed by 7-cyano-7-deazaguanine synthase: queC (P7228_07130).
8. 7-Cyano-7-carbaguanine <=> 7-Aminomethyl-7-carbaguanine. 7-Aminomethyl-7-carbaguanine + 2 NADP+ <=> 7-Cyano-7-carbaguanine + 2 NADPH + 2 H+ (R07605, EC 1.7.1.13). Catalysed by 7-cyano-7-deazaguanine reductase: queF (P7228_02540).

C5 isoprenoid biosynthesis, non-mevalonate pathway (module M00096, partly present):
1. D-Glyceraldehyde 3-phosphate + Pyruvate <=> 1-Deoxy-D-xylulose 5-phosphate. Pyruvate + D-Glyceraldehyde 3-phosphate <=> 1-Deoxy-D-xylulose 5-phosphate + CO2 (R05636, EC 2.2.1.7). Catalysed by 1-deoxy-D-xylulose-5-phosphate synthase: dxs (P7228_05610).
2. 1-Deoxy-D-xylulose 5-phosphate <=> 2-C-Methyl-D-erythritol 4-phosphate. 2-C-Methyl-D-erythritol 4-phosphate + NADP+ <=> 1-Deoxy-D-xylulose 5-phosphate + NADPH + H+ (R05688, EC 1.1.1.267). Catalysed by 1-deoxy-D-xylulose-5-phosphate reductoisomerase: dxr (P7228_16020).
3. 2-C-Methyl-D-erythritol 4-phosphate <=> 4-(Cytidine 5'-diphospho)-2-C-methyl-D-erythritol. Reaction R05633.
4. 4-(Cytidine 5'-diphospho)-2-C-methyl-D-erythritol <=> 2-Phospho-4-(cytidine 5'-diphospho)-2-C-methyl-D-erythritol. Reaction R05634.
5. 2-Phospho-4-(cytidine 5'-diphospho)-2-C-methyl-D-erythritol <=> 2-C-Methyl-D-erythritol 2,4-cyclodiphosphate. Reaction R05637.
6. 2-C-Methyl-D-erythritol 2,4-cyclodiphosphate <=> 1-Hydroxy-2-methyl-2-butenyl 4-diphosphate. 2-C-Methyl-D-erythritol 2,4-cyclodiphosphate + 2 Reduced ferredoxin <=> 1-Hydroxy-2-methyl-2-butenyl 4-diphosphate + H2O + 2 Oxidized ferredoxin (R08689, EC 1.17.7.1). Catalysed by (E)-4-hydroxy-3-methylbut-2-enyl-diphosphate synthase: ispG (P7228_08645). Alternatively: 1-Hydroxy-2-methyl-2-butenyl 4-diphosphate + H2O + Oxidized flavodoxin <=> 2-C-Methyl-D-erythritol 2,4-cyclodiphosphate + Reduced flavodoxin (R10859, EC 1.17.7.3). Catalysed by (E)-4-hydroxy-3-methylbut-2-enyl-diphosphate synthase: ispG.
7. 1-Hydroxy-2-methyl-2-butenyl 4-diphosphate <=> Isopentenyl diphosphate. 1-Hydroxy-2-methyl-2-butenyl 4-diphosphate + 2 Reduced ferredoxin + 2 H+ <=> Isopentenyl diphosphate + 2 Oxidized ferredoxin + H2O (R05884, EC 1.17.7.4). Catalysed by 4-hydroxy-3-methylbut-2-en-1-yl diphosphate reductase: ispH (P7228_02930).
8. Isopentenyl diphosphate <=> Dimethylallyl diphosphate. Reaction R01123.

Deoxyribonucleotide biosynthesis, ADP/GDP/CDP/UDP => dATP/dGTP/dCTP/dUTP (module M00053, partly present):
1. ADP <=> dADP. Reaction R02017.
2. dADP <=> dATP. ATP + dADP <=> ADP + dATP (R01137, EC 2.7.4.6). Catalysed by nucleoside-diphosphate kinase: ndk.
3. New starting compound: GDP <=> dGDP. Reaction R02019.
4. dGDP <=> dGTP. ATP + dGDP <=> ADP + dGTP (R01857, EC 2.7.4.6). Catalysed by nucleoside-diphosphate kinase: ndk.
5. New starting compound: CDP <=> dCDP. Reaction R02024.
6. dCDP <=> dCTP. ATP + dCDP <=> ADP + dCTP (R02326, EC 2.7.4.6). Catalysed by nucleoside-diphosphate kinase: ndk.
7. New starting compound: UDP <=> dUDP. Reaction R02018.
8. dUDP <=> dUTP. Reaction R02331 (ndk), as in step 2 of module M00938.

Glycine cleavage system (module M00621, partly present):
1. Glycine + Lipoylprotein <=> [Protein]-S8-aminomethyldihydrolipoyllysine + CO2 (R03425, EC 1.4.4.2). Catalysed by glycine cleavage system P protein (glycine dehydrogenase) subunit 1: gcvPA (P7228_09220).
2. [Protein]-S8-aminomethyldihydrolipoyllysine + Tetrahydrofolate <=> Dihydrolipoylprotein + 5,10-Methylenetetrahydrofolate + Ammonia (R04125, EC 2.1.2.10). Catalysed by glycine cleavage system T protein (aminomethyltransferase): gcvT (P7228_09210).
3. Dihydrolipoylprotein <=> Lipoylprotein. Dihydrolipoylprotein + NAD+ <=> Lipoylprotein + NADH + H+ (R03815, EC 1.8.1.4). Catalysed by dihydrolipoyl dehydrogenase: lpdA.
4. From the substrate of step 2: Glycine + Tetrahydrofolate <=> Ammonia + 5,10-Methylenetetrahydrofolate. Glycine + Tetrahydrofolate + NAD+ <=> 5,10-Methylenetetrahydrofolate + Ammonia + CO2 + NADH + H+ (R01221, EC 1.4.1.27). Catalysed by glycine cleavage system P protein (glycine dehydrogenase) subunit 1: gcvPA; dihydrolipoyl dehydrogenase: lpdA; glycine cleavage system T protein (aminomethyltransferase): gcvT; glycine cleavage system H protein: gcvH (P7228_09215).

Molybdenum cofactor biosynthesis, GTP => molybdenum cofactor (module M00880, partly present):
1. GTP <=> (8S)-3',8-Cyclo-7,8-dihydroguanosine 5'-triphosphate. GTP + S-Adenosyl-L-methionine + Reduced acceptor <=> (8S)-3',8-Cyclo-7,8-dihydroguanosine 5'-triphosphate + 5'-Deoxyadenosine + L-Methionine + Acceptor (R09394, EC 4.1.99.22). Catalysed by GTP 3',8-cyclase: moaA (P7228_00525).
2. (8S)-3',8-Cyclo-7,8-dihydroguanosine 5'-triphosphate <=> Precursor Z. (8S)-3',8-Cyclo-7,8-dihydroguanosine 5'-triphosphate + H2O <=> Precursor Z + Diphosphate (R11372, EC 4.6.1.17). Catalysed by cyclic pyranopterin monophosphate synthase: moaC (P7228_14190).
3. Precursor Z <=> Molybdopterin. Precursor Z + 2 Thiocarboxy-[sulfur-carrier protein] <=> Molybdopterin + 2 Sulfur-carrier protein (R09395, EC 2.8.1.12). Catalysed by molybdopterin synthase catalytic subunit: P7228_00515.
4. Molybdopterin <=> Adenylated molybdopterin. ATP + Molybdopterin <=> Diphosphate + Adenylated molybdopterin (R09726, EC 2.7.7.75). Catalysed by molybdopterin adenylyltransferase: moaB (P7228_14625).
5. Adenylated molybdopterin <=> Molybdoenzyme molybdenum cofactor. Reaction R09735.

Adenine ribonucleotide degradation, AMP => Urate (module M00958, partly present):
1. AMP <=> IMP. Reaction R00181.
2. IMP <=> Inosine. IMP + H2O <=> Inosine + Orthophosphate (R01126, EC 3.1.3.5). Catalysed by 5'/3'-nucleotidase: surE (P7228_03495).
3. From the substrate of step 1: AMP <=> Adenosine. AMP + H2O <=> Adenosine + Orthophosphate (R00183, EC 3.1.3.5). Catalysed by 5'/3'-nucleotidase: surE.
4. Adenosine <=> Inosine. Adenosine + H2O <=> Inosine + Ammonia (R01560, EC 3.5.4.4). Catalysed by purine-nucleoside/S-methyl-5'-thioadenosine phosphorylase / adenosine deaminase: pgeF (P7228_06845).
5. Inosine <=> Hypoxanthine. Inosine + Orthophosphate <=> Hypoxanthine + alpha-D-Ribose 1-phosphate (R01863, EC 2.4.2.1). Catalysed by purine-nucleoside/S-methyl-5'-thioadenosine phosphorylase / adenosine deaminase: pgeF.
6. Hypoxanthine <=> Xanthine. Reaction R01768 or R01769.
7. Xanthine <=> Urate. Reaction R02103 or R02107.

Ornithine-ammonia cycle (module M00978, partly present):
1. Ammonia <=> L-Glutamine. ATP + L-Glutamate + Ammonia <=> ADP + Orthophosphate + L-Glutamine (R00253, EC 6.3.1.2). Catalysed by glutamine synthetase: glnA (P7228_02820).
2. L-Glutamine <=> Carbamoyl phosphate. 2 ATP + L-Glutamine + HCO3- + H2O <=> 2 ADP + Orthophosphate + L-Glutamate + Carbamoyl phosphate (R00575, EC 6.3.5.5). Catalysed by carbamoyl-phosphate synthase large subunit: carB (P7228_13410); carbamoyl-phosphate synthase small subunit: carA (P7228_13400).
3. Carbamoyl phosphate <=> L-Citrulline. Carbamoyl phosphate + L-Ornithine <=> Orthophosphate + L-Citrulline (R01398, EC 2.1.3.3). Catalysed by ornithine carbamoyltransferase: argF (P7228_07115).
4. L-Citrulline <=> N-(L-Arginino)succinate. Reaction R01954.
5. N-(L-Arginino)succinate <=> L-Arginine. N-(L-Arginino)succinate <=> Fumarate + L-Arginine (R01086, EC 4.3.2.1). Catalysed by argininosuccinate lyase: argH (P7228_02400).
6. L-Arginine <=> CO2 + Ammonia. Reaction R13308.

Pyrimidine ribonucleotide biosynthesis, UMP => UDP/UTP,CDP/CTP (module M00052, partly present):
1. UMP <=> UDP. ATP + UMP <=> ADP + UDP (R00158, EC 2.7.4.22). Catalysed by uridylate kinase: pyrH (P7228_16040).
2. UDP <=> UTP. ATP + UDP <=> ADP + UTP (R00156, EC 2.7.4.6). Catalysed by nucleoside-diphosphate kinase: ndk.
3. UTP <=> CTP. Reaction R00571 or R00573.
4. CTP <=> CDP. ATP + CDP <=> ADP + CTP (R00570, EC 2.7.4.6). Catalysed by nucleoside-diphosphate kinase: ndk.

NAD biosynthesis, aspartate => quinolinate => NAD (module M00115, partly present):
1. L-Aspartate <=> Iminoaspartate. L-Aspartate + Oxygen <=> Iminoaspartate + Hydrogen peroxide (R00481, EC 1.4.3.16). Catalysed by L-aspartate oxidase: nadB (P7228_04785).
2. Iminoaspartate <=> Quinolinate. Quinolinate + 2 H2O + Orthophosphate <=> Iminoaspartate + Glycerone phosphate (R04292, EC 2.5.1.72). Catalysed by quinolinate synthase: nadA (P7228_03610).
3. Quinolinate <=> Nicotinate D-ribonucleotide. Nicotinate D-ribonucleotide + Diphosphate + CO2 <=> Quinolinate + 5-Phospho-alpha-D-ribose 1-diphosphate (R03348, EC 2.4.2.19). Catalysed by nicotinate-nucleotide pyrophosphorylase (carboxylating): nadC (P7228_05855).
4. Nicotinate D-ribonucleotide <=> Deamino-NAD+. Reaction R03005.
5. Deamino-NAD+ <=> NAD+. Reaction R00189 or R00257.

Pantothenate biosynthesis, valine/L-aspartate => pantothenate (module M00119, partly present):
1. L-Valine <=> 3-Methyl-2-oxobutanoic acid. Reaction R01214 (P7228_11380), as in step 5 of module M00019.
2. 3-Methyl-2-oxobutanoic acid <=> 2-Dehydropantoate. 5,10-Methylenetetrahydrofolate + 3-Methyl-2-oxobutanoic acid + H2O <=> Tetrahydrofolate + 2-Dehydropantoate (R01226, EC 2.1.2.11). Catalysed by 3-methyl-2-oxobutanoate hydroxymethyltransferase: panB (P7228_13040).
3. 2-Dehydropantoate <=> (R)-Pantoate. Reaction R02472.
4. New starting compound: L-Aspartate <=> beta-Alanine. Reaction R00489.
5. (R)-Pantoate + beta-Alanine <=> Pantothenate. ATP + (R)-Pantoate + beta-Alanine <=> AMP + Diphosphate + Pantothenate (R02473, EC 6.3.2.1). Catalysed by pantoate--beta-alanine ligase: panC (P7228_06885).

Propanoyl-CoA metabolism, propanoyl-CoA => succinyl-CoA (module M00741, partly present):
1. Propanoyl-CoA <=> (S)-Methylmalonyl-CoA. ATP + Propanoyl-CoA + HCO3- <=> ADP + Orthophosphate + (S)-Methylmalonyl-CoA (R01859, EC 6.4.1.3). Catalysed by propionyl-CoA carboxylase alpha subunit: P7228_14985.
2. (S)-Methylmalonyl-CoA <=> (R)-Methylmalonyl-CoA. (R)-Methylmalonyl-CoA <=> (S)-Methylmalonyl-CoA (R02765, EC 5.1.99.1). Catalysed by methylmalonyl-CoA/ethylmalonyl-CoA epimerase: mce (P7228_14995).
3. (R)-Methylmalonyl-CoA <=> Succinyl-CoA (R00833, EC 5.4.99.2). Catalysed by methylmalonyl-CoA mutase: scpA (P7228_14990).
